universal_model_io (krotlkpt/D_glgC_FBA): Transport, Outer Membrane
Organism: an organism or community that the file does not name
219 reactions.
The model file names no subsystems; reactions are grouped by the subsystem or pathway that their identifiers have in BiGG, VMH, KEGG or MetaCyc, so a group may be only a fragment of its pathway.

1. Adenosylcobalimin transport via ton system (extermal)
   Adenosylcobalamin [extracellular space] + H+ [compartment p] -> Adenosylcobalamin [compartment p] + H+ [cytosol]

2. Cobinamide transport via ton system (extermal)
   Cobinamide [extracellular space] + H+ [compartment p] -> Cobinamide [compartment p] + H+ [cytosol]

3. Fatty acid (dodecanoate) transport via facilitated irreversible diffusion (extracellular to periplasm)
   Dodecanoate (n-C12:0) [extracellular space] -> Dodecanoate (n-C12:0) [compartment p]

4. Doxorubicin transport via TolC system
   Doxorubicin [compartment p] + H+ [compartment p] -> Doxorubicin [extracellular space] + H+ [cytosol]

5. Deoxyuridine transport via diffusion (extracellular to periplasm)
   Deoxyuridine [extracellular space] -> Deoxyuridine [compartment p]

6. Ferric 2,3-dihydroxybenzoylserine transport via ton system (extracellular)
   Ferric 2,3-dihydroxybenzoylserine [extracellular space] + H+ [compartment p] -> Ferric 2,3-dihydroxybenzoylserine [compartment p] + H+ [cytosol]

7. Fusidic acid transport via TolC system
   Fusidic acid [compartment p] + H+ [compartment p] -> Fusidic acid [extracellular space] + H+ [cytosol]

8. Guanine transport via diffusion (extracellular to periplasm)
   Guanine [extracellular space] -> Guanine [compartment p]

9. Hexadecenoate transport via facilitated irreversible diffusion (extracellular to periplasm)
   Hexadecenoate (n-C16:1) [extracellular space] -> Hexadecenoate (n-C16:1) [compartment p]

10. Inosine transport via diffusion (extracellular to periplasm)
   Inosine [extracellular space] -> Inosine [compartment p]

11. Maltohexaose transport via diffusion (extracellular to periplasm) irreversible
   Maltohexaose [extracellular space] -> Maltohexaose [compartment p]

12. MaltopentaoseMaltotriose transport via diffusion (extracellular to periplasm) irreversible
   Maltopentaose [extracellular space] -> Maltopentaose [compartment p]

13. Maltotriose transport via diffusion (extracellular to periplasm) irreversible
   Maltotriose C18H32O16 [extracellular space] -> Maltotriose C18H32O16 [compartment p]

14. Minocycline transport via TolC system
   H+ [compartment p] + Minocycline [compartment p] -> H+ [cytosol] + Minocycline [extracellular space]

15. Myo-inositol phosphate transport via diffusion (extracellular to periplasm)
   Myo-Inositol hexakisphosphate [extracellular space] -> Myo-Inositol hexakisphosphate [compartment p]

16. Octadecenoate (n-C18:1) transport via facilitated irreversible diffusion (extracellular to periplasm)
   Octadecenoate (n-C18:1) [extracellular space] -> Octadecenoate (n-C18:1) [compartment p]
   Rhea http://identifiers.org/rhea/33658

17. KDO(2)-lipid IV A transport via vector (periplasm to extracellular)
   KDO(2)-lipid IV(A) [compartment p] -> KDO(2)-lipid IV(A) [extracellular space]

18. Salmochelin S4 Fe III transport via ton system extracellular
   H+ [compartment p] + Salmochelin-S4-Fe-III [extracellular space] -> H+ [cytosol] + Salmochelin-S4-Fe-III [compartment p]

19. 4-hydroxyphenylacetate transport via diffusion (extracellular to periplasm)
   4-Hydroxyphenylacetate [extracellular space] -> 4-Hydroxyphenylacetate [compartment p]

20. Ketogluconate transport via diffusion  extracellular to periplasm
   2-Dehydro-D-gluconate [extracellular space] -> 2-Dehydro-D-gluconate [compartment p]

21. Protocatechuate outher membrane transport
   3,4-Dihydroxybenzoate [extracellular space] -> 3,4-Dihydroxybenzoate [compartment p]

22. 4-Hydroxybenzoate transport (extracellular)
   4-Hydroxybenzoate [extracellular space] -> 4-Hydroxybenzoate [compartment p]

23. Benzoate transport via diffusion (extracellular to periplasm)
   Benzoate [extracellular space] -> Benzoate [compartment p]
   Rhea http://identifiers.org/rhea/32814

24. CHOLS LPAREN ex RPAREN
   Choline sulfate [extracellular space] -> Choline sulfate [compartment p]

25. Gallate outer membrane porin transport
   Gallic acid [extracellular space] -> Gallic acid [compartment p]

26. Pentasulfonate transport via diffusion  extracellular to periplasm
   Pentanesulfonate [extracellular space] -> Pentanesulfonate [compartment p]

27. P xylene  outer membrane porin transport
   P-methyltoluene [extracellular space] -> P-methyltoluene [compartment p]

28. T4HCINNM transport via diffusion  extracellular to periplasm
   Trans 4 Hydroxycinnamate C9H7O3 [extracellular space] -> Trans 4 Hydroxycinnamate C9H7O3 [compartment p]

29. Vanillate transport via diffusion  extracellular to periplasm
   Vanillate [extracellular space] -> Vanillate [compartment p]

30. Ferrioxamine G fe transport via ton system extermal
   Ferrioxamine-G-fe [extracellular space] + H+ [compartment p] -> Ferrioxamine-G-fe [compartment p] + H+ [cytosol]

31. Benzyl alcohol transport via diffusion (extraorganism to periplasm)
   Benzyl alcohol [compartment p] -> Benzyl alcohol [extracellular space]

32. Isobutyrate transport via diffusion (extracellular to periplasm)
   Isobutyrate [extracellular space] -> Isobutyrate [compartment p]

33. L-cysteate transport via ABC system  (extracellular to periplasm)
   L-Cysteate [extracellular space] -> L-Cysteate [compartment p]

34. Nitrogen exchange, diffusion (extra-organism to periplasm)
   Nitrogen [extracellular space] -> Nitrogen [compartment p]

35. Oxalate:Formate antiporter (extracellular to periplasm)
   Oxalate [extracellular space] -> Oxalate [compartment p]

36. 2,3-dihydroxypropane 1-sulfonate transport via diffusion
   2,3-Dihydroxypropane-1-sulfonate [extracellular space] -> 2,3-Dihydroxypropane-1-sulfonate [compartment p]

37. FMN transport, outer membrane
   FMN C17H19N4O9P [compartment p] -> FMN C17H19N4O9P [extracellular space]

38. FAD transport, outer membrane
   Flavin adenine dinucleotide oxidized [compartment p] -> Flavin adenine dinucleotide oxidized [extracellular space]

39. 2-Deoxy-D-glucose transport via diffusion (extracellular)
   2 Deoxy D glucose C6H12O5 [extracellular space] -> 2 Deoxy D glucose C6H12O5 [compartment p]

40. Cesium transport via diffusion
   Cesium ion [extracellular space] -> Cesium ion [compartment p]

41. Methylphosphonic acid transport via diffusion (extracellular to periplasm)
   Methylphosphonic acid [extracellular space] -> Methylphosphonic acid [compartment p]

42. P-aminobenzoyl glutamate transport via diffusion (extracellular to periplasm)
   4-aminobenzoyl-glutamate [extracellular space] -> 4-aminobenzoyl-glutamate [compartment p]

43. 1-O-methyl-Beta-D-glucuronate via diffusion (extracellular)
   1-O-methyl-Beta-D-glucuronate [extracellular space] -> 1-O-methyl-Beta-D-glucuronate [compartment p]

44. Potassium transport (thylakoid)
   Potassium [cytosol] -> Potassium [thylakoid lumen]

45. 1 3 Diaminopropane transport via diffusion  extracellular to periplasm
   1 3 Diaminopropane C3H12N2 [extracellular space] -> 1 3 Diaminopropane C3H12N2 [compartment p]

46. 3 4 Dihydroxy L phenylalanine transport
   3,4-Dihydroxy-L-phenylalanine [extracellular space] -> 3,4-Dihydroxy-L-phenylalanine [compartment p]

47. Trans 4 hydroxy L proline transport  extracellular
   Trans 4 Hydroxy L proline C5H9NO3 [extracellular space] -> Trans 4 Hydroxy L proline C5H9NO3 [compartment p]

48. D amino valeric acid transport via diffusion  extracellular to periplasm
   5-Aminopentanoate [extracellular space] -> 5-Aminopentanoate [compartment p]

49. L oxoproline transport via diffusion  extracellular
   5-Oxoproline [extracellular space] -> 5-Oxoproline [compartment p]

50. Acetoin transpor  external
   R Acetoin C4H8O2 [extracellular space] -> R Acetoin C4H8O2 [compartment p]

51. L Alaninylthreonine transport via diffusion  extracellular to periplasm
   L alaninylthreonine [extracellular space] -> L alaninylthreonine [compartment p]

52. L Histidinylglycine transport via diffusion  extracellular to periplasm
   Beta alanylL leucine [extracellular space] -> Beta alanylL leucine [compartment p]

53. Biliverdin transport via diffusion  extracellular to periplasm
   Biliverdin cytosol [extracellular space] -> Biliverdin cytosol [compartment p]

54. Beta Alaninamide transport via diffusion  extracellular to periplasm
   Beta Alaninamide [extracellular space] -> Beta Alaninamide [compartment p]

55. Cellulose export system
   Cellulose (n=4 repeating units) [compartment p] -> Cellulose (n=4 repeating units) [extracellular space]

56. Cinnamic acid transport  diffusion  extra organism
   Trans-Cinnamate [extracellular space] -> Trans-Cinnamate [compartment p]

57. Cromite transport via diffusion  extracellular to periplasm
   Chromite [extracellular space] -> Chromite [compartment p]

58. Creatinine transport via diffusion  extracellular to periplasm
   Creatinine [extracellular space] -> Creatinine [compartment p]

59. D asparagine transport via diffusion  extracellular to periplasm
   D Asparagine [extracellular space] -> D Asparagine [compartment p]

60. D leucine transport via diffusion  extracellular to periplasm
   D Leucine [extracellular space] -> D Leucine [compartment p]

61. D lysine transport via diffusion  extracellular to periplasm
   D-Lysine [extracellular space] -> D-Lysine [compartment p]

62. D ornithine transport via diffusion  extracellular to periplasm
   D-Ornithine [extracellular space] -> D-Ornithine [compartment p]

63. D phenylalanine transport via diffusion  extracellular to periplasm
   D-phenylalanine [extracellular space] -> D-phenylalanine [compartment p]

64. D proline transport via diffusion  extracellular to periplasm
   D-Proline [extracellular space] -> D-Proline [compartment p]

65. D valine transport via diffusion  extracellular to periplasm
   D Valine [extracellular space] -> D Valine [compartment p]

66. Glutarate transport via diffusion  extracellular to periplasm
   Glutarate [extracellular space] -> Glutarate [compartment p]

67. Glycol transport difusion
   Glycol [extracellular space] -> Glycol [compartment p]

68. L Glycinylglutamine transport via diffusion  extracellular to periplasm
   L glycinylglutamine [extracellular space] -> L glycinylglutamine [compartment p]

69. L Histidinylglycine transport via diffusion  extracellular to periplasm
   L glycinylglutamate [extracellular space] -> L glycinylglutamate [compartment p]

70. L GlyPhe transport via diffusion  extracellular to periplasm
   Glycylphenylalanine [extracellular space] -> Glycylphenylalanine [compartment p]

71. Homocysteine transport  extracellular
   L-Homocysteine [extracellular space] -> L-Homocysteine [compartment p]

72. Homogentisate transport via diffusion  extracellular to periplasm
   Homogentisate C8H7O4 [extracellular space] -> Homogentisate C8H7O4 [compartment p]

73. L Histidinylhistidine transport via diffusion  extracellular to periplasm
   L histidinylhistidine [extracellular space] -> L histidinylhistidine [compartment p]

74. Indole 3 acetate transport  exterior
   Indole 3 acetate C10H8NO2 [compartment p] -> Indole 3 acetate C10H8NO2 [extracellular space]

75. Linoleic acid  n C182  transport periplasm
   Linoleic acid (all cis C18:2) n-6 [extracellular space] -> Linoleic acid (all cis C18:2) n-6 [compartment p]

76. Carbamoylputrescine transport via diffusion  extracellular to periplasm
   N-Carbamoylputrescine [extracellular space] -> N-Carbamoylputrescine [compartment p]

77. Phenylethanol transport difusion
   Phenylethyl alcohol [extracellular space] -> Phenylethyl alcohol [compartment p]

78. 1  Phenyldecanoic acid transport via diffusion  extracellular to periplasm
   10 Phenyldecanoic acid [extracellular space] -> 10 Phenyldecanoic acid [compartment p]

79. 9 Phenylnonanoic acid transport via diffusion  extracellular to periplasm
   9 Phenylnonanoic acid [extracellular space] -> 9 Phenylnonanoic acid [compartment p]

80. Diphosphate transporter  periplasm
   Diphosphate [extracellular space] -> Diphosphate [compartment p]

81. 6E  Octadec 6 enoic acid transport via facilitated irreversible diffusion  extracellular to periplasm
   Petroselaidic acid [extracellular space] -> Petroselaidic acid [compartment p]

82. R 3 Hydroxy acid transport diffusion C100  extracellular to periplasm
   3 hydroxydecanoic acid [compartment p] -> 3 hydroxydecanoic acid [extracellular space]

83. R 3 Hydroxy acid transport diffusion C101  extracellular to periplasm
   3 Hydroxy 4Z decenic acid [compartment p] -> 3 Hydroxy 4Z decenic acid [extracellular space]

84. R 3 Hydroxy acid transport diffusion C140  extracellularperiplasm
   3 Hydroxytetradecanoic acid [compartment p] -> 3 Hydroxytetradecanoic acid [extracellular space]

85. R 3 Hydroxy acid transport diffusion C40  extracellular to periplasm
   (R)-3-Hydroxybutanoate [compartment p] -> (R)-3-Hydroxybutanoate [extracellular space]

86. R 3 Hydroxy acid transport diffusion C60  extracellular to periplasm
   3 hydroxyhexanoic acid [compartment p] -> 3 hydroxyhexanoic acid [extracellular space]

87. R 3 Hydroxy acid transport diffusion C80  extracellular to periplasm
   3 hydroxyoctanoic acid [compartment p] -> 3 hydroxyoctanoic acid [extracellular space]

88. R 3 Hydroxy acid transport diffusion C90  extracellular to periplasm
   3 hydroxynonanoic acid [compartment p] -> 3 hydroxynonanoic acid [extracellular space]

89. R 3 Hydroxyphenyl acid transport diffusion C70  extracellularperiplasm
   3 Hydroxy 7 phenylheptanoic acid [compartment p] -> 3 Hydroxy 7 phenylheptanoic acid [extracellular space]

90. R 3 Hydroxyphenyl acid transport diffusion C90  extracellularperiplasm
   3 Hydroxy 9 phenylnonanoic acid [compartment p] -> 3 Hydroxy 9 phenylnonanoic acid [extracellular space]

91. R 3 Hydroxyacetylthio acid transport diffusion C60  extracellularperiplasm
   3 Hydroxy 6acetylthiohexanoic acid [compartment p] -> 3 Hydroxy 6acetylthiohexanoic acid [extracellular space]

92. Trinitrotoluene transport via diffusion  extracellular to periplasm  irreversible
   2 4 6 Trinitrotoluene [extracellular space] -> 2 4 6 Trinitrotoluene [compartment p]

93. 4 Hydroxypentanoate transport via diffusion
   4 Hydroxypentanoate [extracellular space] -> 4 Hydroxypentanoate [compartment p]

94. 4 Oxopentanoate transport via diffusion
   4 Oxopentanoate [extracellular space] -> 4 Oxopentanoate [compartment p]

95. D2ONE transport via diffusion extracellular to periplasm
   2 Decanone [extracellular space] -> 2 Decanone [compartment p]

96. D3ONE transport via diffusion extracellular to periplasm
   3 Decanone [extracellular space] -> 3 Decanone [compartment p]

97. D4ONE transport via diffusion extracellular to periplasm
   4 Decanone [extracellular space] -> 4 Decanone [compartment p]

98. Methionine sulfoximine transport periplasm
   Methionine sulfoximine [extracellular space] -> Methionine sulfoximine [compartment p]

99. N2ONE transport via diffusion extracellular to periplasm
   2 Nonanone [extracellular space] -> 2 Nonanone [compartment p]

100. O-antigen translocase min
   Undecaprenyl diphosphate galactose-rhamnose-mannose min [compartment p] -> Undecaprenyl diphosphate galactose-rhamnose-mannose min [extracellular space]

101. 1,4-alpha-D-glucan transport via diffusion (extracellular to periplasm) irreversible, EC 2.4.1.161
   1,4-alpha-D-glucan [extracellular space] -> 1,4-alpha-D-glucan [compartment p]

102. N-acetylneuraminate transport via diffusion (extracellular to periplasm)
   N-Acetylneuraminate [extracellular space] -> N-Acetylneuraminate [compartment p]
   Rhea http://identifiers.org/rhea/28994

103. Adenosine transport via diffusion (extracellular to periplasm)
   Adenosine [extracellular space] -> Adenosine [compartment p]

104. Aerobactin secretion (to extracellular)
   Aerobactin minus Fe3 [compartment p] + H+ [compartment p] -> Aerobactin minus Fe3 [extracellular space] + H+ [cytosol]

105. Aerobactin transport via ton system (extracellular)
   Aerobactin [extracellular space] + H+ [compartment p] -> Aerobactin [compartment p] + H+ [cytosol]

106. Cob(1)alamin transport via ton system (extermal)
   Cob(I)alamin [extracellular space] + H+ [compartment p] -> Cob(I)alamin [compartment p] + H+ [cytosol]

107. Chloramphenicol transport via TolC system
   Chloramphenicol [compartment p] + H+ [compartment p] -> Chloramphenicol [extracellular space] + H+ [cytosol]

108. Coprogen transport via ton system (extracellular)
   Coprogen [extracellular space] + H+ [compartment p] -> Coprogen [compartment p] + H+ [cytosol]

109. Copper transport out via proton antiport
   Cu+ [cytosol] + H+ [extracellular space] -> Cu+ [extracellular space] + H+ [cytosol]

110. Deoxyadenosine transport via diffusion (extracellular to periplasm)
   Deoxyadenosine [extracellular space] -> Deoxyadenosine [compartment p]

111. Deoxycytidine transport via diffusion (extracellular to periplasm)
   Deoxycytidine [extracellular space] -> Deoxycytidine [compartment p]

112. Ferric-dicitrate transport via ton system (extracellular)
   Fe(III)dicitrate [extracellular space] + H+ [compartment p] -> Fe(III)dicitrate [compartment p] + H+ [cytosol]

113. Fe(III)hydroxamine transport via ton system (extracellular)
   Fe(III)hydroxamate [extracellular space] + H+ [compartment p] -> Fe(III)hydroxamate [compartment p] + H+ [cytosol]

114. Ferrichrome transport via ton system (extracellular)
   Ferrichrome [extracellular space] + H+ [compartment p] -> Ferrichrome [compartment p] + H+ [cytosol]

115. Fe-enterobactin transport via ton system (extracellular)
   Fe-enterobactin [extracellular space] + H+ [compartment p] -> Fe-enterobactin [compartment p] + H+ [cytosol]

116. Ferroxamine transport via ton system (extracellular)
   Generic ferrioxamine-Fe-III [extracellular space] + H+ [compartment p] -> Generic ferrioxamine-Fe-III [compartment p] + H+ [cytosol]

117. Hexadecanoate transport via facilitated irreversible diffusion (extracellular to periplasm)
   Hexadecanoate (n-C16:0) [extracellular space] -> Hexadecanoate (n-C16:0) [compartment p]
   Rhea http://identifiers.org/rhea/45259

118. MaltotetraoseMaltotriose transport via diffusion (extracellular to periplasm) irreversible
   Maltotetraose [extracellular space] -> Maltotetraose [compartment p]

119. MaltoseMaltotriose transport via diffusion (extracellular to periplasm) irreversible
   Maltose C12H22O11 [extracellular space] -> Maltose C12H22O11 [compartment p]
   Rhea http://identifiers.org/rhea/33174

120. Octadecanoate transport via facilitated irreversible diffusion (extracellular to periplasm)
   Octadecanoate (n-C18:0) [extracellular space] -> Octadecanoate (n-C18:0) [compartment p]
   Rhea http://identifiers.org/rhea/39810

121. Tetradecanoate transport via facilitated irreversible diffusion (extracellular to periplasm)
   Tetradecanoate (n-C14:0) [extracellular space] -> Tetradecanoate (n-C14:0) [compartment p]

122. Tetradecenoate transport via facilitated irreversible diffusion (extracellular to periplasm)
   Tetradecenoate (n-C14:1) [extracellular space] -> Tetradecenoate (n-C14:1) [compartment p]

123. Tetracycline transport via TolC system
   H+ [compartment p] + Tetracycline [compartment p] -> H+ [cytosol] + Tetracycline [extracellular space]

124. Uridine transport via diffusion (extracellular to periplasm)
   Uridine [extracellular space] -> Uridine [compartment p]

125. DHCINM transport via diffusion  extracellular to periplasm
   3,4-Dihydroxy-trans-cinnamate [extracellular space] -> 3,4-Dihydroxy-trans-cinnamate [compartment p]

126. 3OXOADPt LPAREN ex RPAREN
   3-Oxoadipate [extracellular space] -> 3-Oxoadipate [compartment p]

127. Catechol transport via diffusion  extracellular to periplasm
   Catechol [extracellular space] -> Catechol [compartment p]

128. Conyferyl alcohol transport via diffusion  extracellular to periplasm
   Coniferol [extracellular space] -> Coniferol [compartment p]

129. Ferulate transport via diffusion  extracellular to periplasm
   Ferulate [extracellular space] -> Ferulate [compartment p]

130. M xylene  outer membrane porin transport
   M-Xylene [extracellular space] -> M-Xylene [compartment p]

131. Toluene  outer membrane porin transport
   Toluene [extracellular space] -> Toluene [compartment p]

132. Vanillin transport via diffusion  extracellular to periplasm
   Vanillin [extracellular space] -> Vanillin [compartment p]

133. 1,3-propanediol transporter via diffusion (extracellular to periplasm)
   1,3-Propanediol [extracellular space] -> 1,3-Propanediol [compartment p]

134. Ferrioxamine B fe transport via diffusion extracellular to periplasm
   Ferrioxamine-B-fe [extracellular space] -> Ferrioxamine-B-fe [compartment p]

135. Ferrioxamine E fe transport via diffusion extracellular to periplasm
   Ferrioxamine-E-fe [extracellular space] -> Ferrioxamine-E-fe [compartment p]

136. 2-oxobutanoate transport via diffusion (extracellular to periplasm)
   2-Oxobutanoate [extracellular space] -> 2-Oxobutanoate [compartment p]

137. 3-methylbutanoic acid transport via diffusion (extracellular to periplasm)
   3-Methylbutanoic acid [extracellular space] -> 3-Methylbutanoic acid [compartment p]

138. 4-hydroxybenzaldehyde transport via diffusion (extracellular to periplasm)
   4-Hydroxybenzaldehyde [extracellular space] -> 4-Hydroxybenzaldehyde [compartment p]

139. Arsenate transporter (extracellular to periplasm)
   Arsenate [extracellular space] -> Arsenate [compartment p]

140. Butanol transport via diffusion (extracellular to periplasm)
   Butanol [extracellular space] -> Butanol [compartment p]

141. Benzaldehyde transport via diffusion (Extra-organism to periplasm)
   Benzaldehyde [compartment p] -> Benzaldehyde [extracellular space]

142. Cromate transport via diffusion (extracellular to periplasm)
   Chromate [extracellular space] -> Chromate [compartment p]
   Rhea http://identifiers.org/rhea/32822

143. Propanol transport via diffusion (extracellular to periplasm)
   1-Propanol [extracellular space] -> 1-Propanol [compartment p]

144. Pentanoate transport via diffusion (extracellular to periplasm)
   Pentanoate [extracellular space] -> Pentanoate [compartment p]

145. Bicarbonate transport via diffusion (extracellular to periplasm)
   Bicarbonate [extracellular space] -> Bicarbonate [compartment p]
   Rhea http://identifiers.org/rhea/28698

146. Co transport via diffusion (extracellular to periplasm)
   Carbon monoxide [extracellular space] -> Carbon monoxide [compartment p]

147. Methane Transport(extracellular via diffusion)
   Methane [extracellular space] -> Methane [compartment p]

148. Sulphoquinovose transport via diffusion
   Sulphoquinovose [extracellular space] -> Sulphoquinovose [compartment p]

149. Ai2 transport, outer membrane
   (2R,4S)-2-methyl-2,3,3,4-tetrahydroxytetrahydrofuran [extracellular space] -> (2R,4S)-2-methyl-2,3,3,4-tetrahydroxytetrahydrofuran [compartment p]

150. 2 5 diketo D gluconate transport via diffusion  extracellular to periplasm
   2,5-diketo-D-gluconate [extracellular space] -> 2,5-diketo-D-gluconate [compartment p]

151. Cis 4 hydroxy L proline transport  extracellular
   Cis 4 Hydroxy D proline [extracellular space] -> Cis 4 Hydroxy D proline [compartment p]

152. 6 acetylthiohexanoic acid transport via diffusion  extracellular to periplasm
   6 acetylthiohexanoic acid [extracellular space] -> 6 acetylthiohexanoic acid [compartment p]

153. Nicotinic acid transport
   6-Hydroxynicotinate [extracellular space] -> 6-Hydroxynicotinate [compartment p]

154. Copper  Ag  transport via diffusion  extracellular to periplasm
   Silver [extracellular space] -> Silver [compartment p]

155. L Alaninylhistidine transport via diffusion  extracellular to periplasm
   L alaninylhistidine [extracellular space] -> L alaninylhistidine [compartment p]

156. L Alaninylleucine transport via diffusion  extracellular to periplasm
   L alaninylleucine [extracellular space] -> L alaninylleucine [compartment p]

157. L Alaninyltryptophan transport via diffusion  extracellular to periplasm
   L alaninyltryptophan [extracellular space] -> L alaninyltryptophan [compartment p]

158. Ampicilin transport  extracellular
   Ampicillin [extracellular space] -> Ampicillin [compartment p]

159. Beta alanyl L alanine transport via diffusion  extracellular to periplasm
   Beta alanylL alanine [extracellular space] -> Beta alanylL alanine [compartment p]

160. Beta alanyl beta alanine transport via diffusion  extracellular to periplasm
   Beta alanyl beta alanine [extracellular space] -> Beta alanyl beta alanine [compartment p]

161. Beta alanyl L glycine transport via diffusion  extracellular to periplasm
   Beta alanylL glycine [extracellular space] -> Beta alanylL glycine [compartment p]

162. Butanediol transporter  external
   R R 2 3 Butanediol C4H10O2 [extracellular space] -> R R 2 3 Butanediol C4H10O2 [compartment p]

163. L Carnosine transport via diffusion  extracellular to periplasm
   L-Carnosine [extracellular space] -> L-Carnosine [compartment p]

164. Chorismate transport via diffusion  extracellular to periplasm
   Chorismate [extracellular space] -> Chorismate [compartment p]

165. Creatine transport via diffusion  extracellular to periplasm
   Creatine cytosol [extracellular space] -> Creatine cytosol [compartment p]

166. Cupper transport via ton system  extracellular
   Copper [extracellular space] + H+ [compartment p] -> Copper [compartment p] + H+ [cytosol]

167. D arginine transport via diffusion  extracellular to periplasm
   D-Arginine [extracellular space] -> D-Arginine [compartment p]

168. 1 4 Diguanidinobutane transport via diffusion  extracellular to periplasm
   1 4 Diguanidinobutane [extracellular space] -> 1 4 Diguanidinobutane [compartment p]

169. Dimethylglycine transport via diffusion  extracellular to periplasm
   N,N-Dimethylglycine [extracellular space] -> N,N-Dimethylglycine [compartment p]

170. Dimethyl sulfone transport via diffusion  extracellular to periplasm
   Dimethyl sulfone [extracellular space] -> Dimethyl sulfone [compartment p]

171. D tyrosine transport via diffusion  extracellular to periplasm
   D Tyrosine [extracellular space] -> D Tyrosine [compartment p]

172. L ectoine transport via diffusion  extracellular to periplasm
   L Ectoine [extracellular space] -> L Ectoine [compartment p]

173. L Glycinylglycine transport via diffusion  extracellular to periplasm
   Glycylglycine C4H8N2O3 [extracellular space] -> Glycylglycine C4H8N2O3 [compartment p]

174. L Glycinylmethionine transport via diffusion  extracellular to periplasm
   L Glycinylmethionine [extracellular space] -> L Glycinylmethionine [compartment p]

175. L Glycinylserine transport via diffusion  extracellular to periplasm
   L glycinylserine [extracellular space] -> L glycinylserine [compartment p]

176. Guanidinoacetate transport via diffusion  extracellular to periplasm
   Guanidinoacetate [extracellular space] -> Guanidinoacetate [compartment p]

177. Guanidinovaleric acid transport via diffusion  extracellular to periplasm
   Delta Guanidinovaleric acid [extracellular space] -> Delta Guanidinovaleric acid [compartment p]

178. S 3 Hydroxyacetylthio acid transport diffusion C40  extracellularperiplasm
   3 Hydroxy 4 acetylthiobutanoic acid [compartment p] -> 3 Hydroxy 4 acetylthiobutanoic acid [extracellular space]

179. L Histidinylglycine transport via diffusion  extracellular to periplasm
   L histidinylglycine [extracellular space] -> L histidinylglycine [compartment p]

180. Heptanoate transport via diffusion  extracellular to periplasm
   Heptanoate [extracellular space] -> Heptanoate [compartment p]

181. Leucylleucine transport via diffusion  extracellular to periplasm
   Leucylleucine [extracellular space] -> Leucylleucine [compartment p]

182. Cytosine transport in via diffusion
   5-Methylcytosine [extracellular space] -> 5-Methylcytosine [compartment p]

183. Nonanoate transport via diffusion  extracellular to periplasm
   Nonanoate C9H17O2 [extracellular space] -> Nonanoate C9H17O2 [compartment p]

184. Oxo arginine transport via diffusion  extracellular to periplasm
   2-Oxoarginine [extracellular space] -> 2-Oxoarginine [compartment p]

185. O xylene  outer membrane porin transport
   O methyltoluene [extracellular space] -> O methyltoluene [compartment p]

186. Lead   Pb2  transport via diffusion  extracellular to periplasm
   Pb2 [extracellular space] -> Pb2 [compartment p]

187. 7 Phenylheptanoic acid transport via diffusion  extracellular to periplasm
   7 Phenylheptanoic acid [extracellular space] -> 7 Phenylheptanoic acid [compartment p]

188. 6 Phenylhexanoic transport via diffusion  extracellular to periplasm
   6 Phenylhexanoic acid [extracellular space] -> 6 Phenylhexanoic acid [compartment p]

189. 8 Phenyloctanoic acid transport via diffusion  extracellular to periplasm
   8 Phenyloctanoic acid [extracellular space] -> 8 Phenyloctanoic acid [compartment p]

190. 5 Phenylvaleric acid transport via diffusion  extracellular to periplasm
   5 phenylvaleric acid [extracellular space] -> 5 phenylvaleric acid [compartment p]

191. Phenyl pyruvate transport ex    pp
   Phenylpyruvate [extracellular space] -> Phenylpyruvate [compartment p]

192. R 3 Hydroxy acid transport diffusion C120  extracellular to periplasm
   3 Hydroxydodecanoic acid [compartment p] -> 3 Hydroxydodecanoic acid [extracellular space]

193. R 3 Hydroxy acid transport diffusion C121d6  extracellular to periplasm
   3 Hydroxydodecanoic 6 en acid [compartment p] -> 3 Hydroxydodecanoic 6 en acid [extracellular space]

194. R 3 Hydroxy acid transport diffusion C121  extracellularperiplasm
   3 Hydroxydodecanoic 5 en acid [compartment p] -> 3 Hydroxydodecanoic 5 en acid [extracellular space]

195. R 3 Hydroxy acid transport diffusion C141d5 extracellularperiplasm
   3 hydroxy 5Z tetradecenic acid [compartment p] -> 3 hydroxy 5Z tetradecenic acid [extracellular space]

196. R 3 Hydroxy acid transport diffusion C141  extracellularperiplasm
   3 hydroxy cis myristol 7 en [compartment p] -> 3 hydroxy cis myristol 7 en [extracellular space]

197. R 3 Hydroxy acid transport diffusion C142  extracellularperiplasm
   3 hydroxy 5Z 8Z tetradecedienic acid [compartment p] -> 3 hydroxy 5Z 8Z tetradecedienic acid [extracellular space]

198. R 3 Hydroxy acid transport diffusion C160  extracellularperiplasm
   3 Hydroxyhexadecanoic acid [compartment p] -> 3 Hydroxyhexadecanoic acid [extracellular space]

199. R 3 Hydroxy acid transport diffusion C50  extracellular to periplasm
   3 Hydroxypentanoic acid [compartment p] -> 3 Hydroxypentanoic acid [extracellular space]

200. R 3 Hydroxy acid transport diffusion C70  extracellular to periplasm
   3 hydroxyheptanoic acid [compartment p] -> 3 hydroxyheptanoic acid [extracellular space]

201. R 3 Hydroxyphenyl acid transport diffusion C100  extracellularperiplasm
   3 Hydroxy 10 phenyldecanoic acid [compartment p] -> 3 Hydroxy 10 phenyldecanoic acid [extracellular space]

202. R 3 Hydroxyphenyl acid transport diffusion C40  extracellularperiplasm
   3 Hydroxyphenylbutanoic acid [compartment p] -> 3 Hydroxyphenylbutanoic acid [extracellular space]

203. R 3 Hydroxyphenyl acid transport diffusion C50  extracellularperiplasm
   3 Hydroxy 5 phenylpentanoic acic [compartment p] -> 3 Hydroxy 5 phenylpentanoic acic [extracellular space]

204. R 3 Hydroxyphenyl acid transport diffusion C60  extracellularperiplasm
   3 Hydroxy 6 phenylhexanoic acid [compartment p] -> 3 Hydroxy 6 phenylhexanoic acid [extracellular space]

205. R 3 Hydroxyphenyl acid transport diffusion C80  extracellularperiplasm
   3 Hydroxy 8 phenyloctanoic acid [compartment p] -> 3 Hydroxy 8 phenyloctanoic acid [extracellular space]

206. R 3 Hydroxyacetylthio acid transport diffusion C40  extracellularperiplasm
   3 Hydroxy 4 acetylthiobutanoic acid [compartment p] -> 3 Hydroxy 4 acetylthiobutanoic acid [extracellular space]

207. Antimonite transport via diffusion  extracellular to periplasm
   Antimonite [extracellular space] -> Antimonite [compartment p]

208. Siroheme ton dependend transport system  extracellular to periplasm
   H+ [compartment p] + Siroheme C42H36FeN4O16 [extracellular space] -> H+ [cytosol] + Siroheme C42H36FeN4O16 [compartment p]

209. Vacenic acid  transport via  extracellular to periplasm
   Vaccenic acid [extracellular space] -> Vaccenic acid [compartment p]

210. N Acetylmethionine sulfoximine transport periplasm
   N Acetylmethionine sulfoximine [extracellular space] -> N Acetylmethionine sulfoximine [compartment p]

211. N Acetylphosphinothricin transport periplasm
   N Acetylphosphinothricin [extracellular space] -> N Acetylphosphinothricin [compartment p]

212. L Phosphinothricin transport periplasm
   L Phosphinothricin [extracellular space] -> L Phosphinothricin [compartment p]

213. UND2ONE transport via diffusion extracellular to periplasm
   2 Undecanone [extracellular space] -> 2 Undecanone [compartment p]

214. Protoheme transport irreversible out via diffusion (periplasm to extracellular)
   Protoheme C34H30FeN4O4 [compartment p] -> Protoheme C34H30FeN4O4 [extracellular space]

215. Heme ton dependend transport system  extracellular to periplasm
   H+ [compartment p] + Protoheme C34H30FeN4O4 [extracellular space] -> H+ [cytosol] + Protoheme C34H30FeN4O4 [compartment p]

216. Rifampin transport via diffusion (extracellular to periplasm)
   Rifampin [extracellular space] -> Rifampin [compartment p]
   Rhea http://identifiers.org/rhea/35234

217. Rifampin transport via TolC system
   H+ [compartment p] + Rifampin [compartment p] -> H+ [cytosol] + Rifampin [extracellular space]

218. Novobiocin transport via diffusion (extracellular to periplasm)
   Novobiocin [extracellular space] -> Novobiocin [compartment p]
   Rhea http://identifiers.org/rhea/35178

219. Novobiocin transport via TolC system
   H+ [compartment p] + Novobiocin [compartment p] -> H+ [cytosol] + Novobiocin [extracellular space]